Peptidoglycan biosynthesis in Cedecea neteri
Subsystem of KBase model GCF_000757825.1, a genome-scale metabolic model of Cedecea neteri. It holds 7 reactions and 4 genes.
The model file names no subsystems; reactions are grouped by the subsystem or pathway that their identifiers have in BiGG, VMH, KEGG or MetaCyc, so a group may be only a fragment of its pathway.

- H2O + Bactoprenyl diphosphate → Phosphate + 2 H+ + Undecaprenylphosphate in the cytosol. Undecaprenyl-diphosphate phosphohydrolase (EC 3.6.1.27), encoded by JT31_RS09210.
- Undecaprenylphosphate + UDPMurAc(oyl-L-Ala-D-gamma-Glu-L-Lys-D-Ala-D-Ala) ⇌ UMP + MurAc(oyl-L-Ala-D-gamma-Glu-L-Lys-D-Ala-D-Ala)-diphospho- undecaprenol in the cytosol. UDPMurAc(oyl-L-Ala-D-gamma-Glu-L-Lys-D-Ala-D-Ala):undecaprenyl-phosphate phospho-N-acetylmuramoyl-pentapeptide-transferase (EC 2.7.8.13), encoded by JT31_RS08580.
- Undecaprenylphosphate + UDP-N-acetylmuramoyl-L-alanyl-D-glutamyl-6-carboxy-L-lysyl-D-alanyl- D-alanine ⇌ UMP + Undecaprenyl-diphospho-N-acetylmuramoyl-L-alanyl-D-glutamyl-meso-2-6-diaminopimeloyl-D-alanyl-D-alanine in the cytosol. UDP-N-acetylmuramoyl-L-alanyl-gamma-D-glutamyl-meso-2,6-diaminopimeloyl-D-alanyl-D-alanine:undecaprenyl-phosphate phospho-N-acetylmuramoyl-pentapeptide-transferase (EC 2.7.8.13), encoded by JT31_RS08580.
- UDP-N-acetylglucosamine + Undecaprenyl-diphospho-N-acetylmuramoyl-L-alanyl-D-glutamyl-meso-2-6-diaminopimeloyl-D-alanyl-D-alanine ⇌ UDP + Undecaprenyl-diphospho-N-acetylmuramoyl--N-acetylglucosamine-L-ala-D-glu-meso-2-6-diaminopimeloyl-D-ala-D-ala in the cytosol. UDP-N-acetyl-D-glucosamine:undecaprenyl-diphospho-N-acetylmuramoyl-L-alanyl-gamma-D-glutamyl-meso-2,6-diaminopimeloyl-D-alanyl-D-alanine 4-beta-N-acetylglucosaminlytransferase (EC 2.4.1.227), encoded by JT31_RS08565.
- ATP + NH3 + Undecaprenyl-diphospho-N-acetylmuramoyl--N-acetylglucosamine-L-ala-D-glu-meso-2-6-diaminopimeloyl-D-ala-D-ala → ADP + Phosphate + H+ + Undecaprenyl-diphospho-N-acetylmuramoyl-(N-acetylglucosamine)-L-alanyl-D-glutaminyl-meso-2,6-diaminopimeloyl-D-alanyl-D-alanine in the cytosol. Undecaprenyl-diphospho-N-acetylmuramoyl-(N-acetylglucosamine)- (EC 6.3.1.2), encoded by JT31_RS12065.
- UDP-N-acetylglucosamine + MurAc(oyl-L-Ala-D-gamma-Glu-L-Lys-D-Ala-D-Ala)-diphospho- undecaprenol ⇌ UDP + Undecaprenyl-diphospho-N-acetylmuramoyl-(N-acetylglucosamine)-L-alanyl-gamma-D-glutamyl-L-lysyl-D-alanyl-D-alanine in the cytosol. UDP-N-acetyl-D-glucosamine:N-acetyl-alpha-D-muramyl(oyl-L-Ala-gamma-D-Glu-L-Lys-D-Ala-D-Ala)-diphosphoundecaprenol 4-beta-N-acetylglucosaminlytransferase (EC 2.4.1.227), encoded by JT31_RS08565.
- ATP + NH3 + Undecaprenyl-diphospho-N-acetylmuramoyl-(N-acetylglucosamine)-L-alanyl-gamma-D-glutamyl-L-lysyl-D-alanyl-D-alanine → ADP + Phosphate + H+ + Undecaprenyl-diphospho-N-acetylmuramoyl-(N-acetylglucosamine)-L-alanyl-D-isoglutaminyl-L-lysyl-D-alanyl-D-alanine in the cytosol. Undecaprenyl-diphospho-N-acetylmuramoyl-(N-acetylglucosamine)-L-alanyl-gamma-D-glutamyl-L-lysyl-D-alanyl-D-alanine:ammonia ligase (ADP-forming) (EC 6.3.5.-), encoded by JT31_RS12065.

Genes: JT31_RS08565, JT31_RS08580, JT31_RS12065, JT31_RS09210